Path2Models BMID000000140849: Valine, leucine and isoleucine biosynthesis
Organism: Alicyclobacillus acidocaldarius (strain Tc-4-1)
24 reactions and 12 genes.
The model assigns no subsystems; reactions are grouped by the KEGG pathway of their KEGG reaction, so a group may be only a fragment of its pathway. Arrows are two-way because the pipeline did not curate directions.

reaction | equation | compartment | EC | gene rule | PMID
MNXR15483_i: R03898 | H2O + citraconate(2-) <=> D-erythro-3-methylmalate(2-) | intracellular | 4.2.1.35 | TC41_2350 or TC41_2351 | -
MNXR14719_i: (2R,3S)-3-methylmalate:NAD+ oxidoreductase | NADH(2-) + CO(2) + 2-oxobutanoate <=> D-erythro-3-methylmalate(2-) + NAD(+) | intracellular | 1.1.1.85, 1.1.1.n5 | TC41_2352 | -
MNXR5732_i: L-leucine:NAD+ oxidoreductase (deaminating) | H(+) + NADH(2-) + NH4(+) + 4-methyl-2-oxopentanoate <=> L-leucine zwitterion + H2O + NAD(+) | intracellular | 1.4.1.9 | TC41_1398 or TC41_2358 | -
MNXR31792_i: L-Leucine:2-oxoglutarate aminotransferase | 4-methyl-2-oxopentanoate + L-glutamate <=> L-leucine zwitterion + 2-oxoglutarate | intracellular | 2.6.1.42, 2.6.1.6, 2.6.1.67 | TC41_2358 or TC41_1398 | -
MNXR32586_i: L-Valine:2-oxoglutarate aminotransferase | 3-methyl-2-oxobutanoate + L-glutamate <=> L-valine zwitterion + 2-oxoglutarate | intracellular | 2.6.1.42, 2.6.1.6 | TC41_2358 or TC41_1398 | -
MNXR31743_i: L-Isoleucine:2-oxoglutarate aminotransferase | 2-oxoglutarate + L-isoleucine zwitterion <=> (S)-3-methyl-2-oxovalerate + L-glutamate | intracellular | 2.6.1.42, 2.6.1.67 | TC41_2358 or TC41_1398 | -
MNXR1536_i: (R)-2,3-Dihydroxy-3-methylpentanoate hydro-lyase | H2O + (S)-3-methyl-2-oxovalerate <=> (2R,3R)-2,3-dihydroxy-3-methylpentanoate | intracellular | 4.2.1.9 | TC41_2356 | -
MNXR15892_i: (R)-2,3-Dihydroxy-3-methylpentanoate:NADP+ oxidoreductase (isomerizing) | H(+) + (R)-3-hydroxy-3-methyl-2-oxopentanoate + NADPH <=> (2R,3R)-2,3-dihydroxy-3-methylpentanoate + NADP(+) | intracellular | 1.1.1.86 | TC41_2353 | -
MNXR15675_i: (R)-2,3-Dihydroxy-3-methylbutanoate:NADP+ oxidoreductase (isomerizing) | H(+) + 3-hydroxy-3-methyl-2-oxobutanoate + NADPH <=> NADP(+) + 2,3-dihydroxy-3-methylbutanoate | intracellular | 1.1.1.86 | TC41_2353 | -
MNXR1535_i: 2,3-Dihydroxy-3-methylbutanoate hydro-lyase | 2,3-dihydroxy-3-methylbutanoate <=> H2O + 3-methyl-2-oxobutanoate | intracellular | 4.2.1.9 | TC41_2356 | -
MNXR3135_i: acetyl-CoA:3-methyl-2-oxobutanoate C-acetyltransferase (thioester-hydrolysing, carboxymethyl-forming) | H2O + acetyl-CoA(4-) + 3-methyl-2-oxobutanoate <=> H(+) + CoA + (2S)-2-isopropylmalate(2-) | intracellular | 2.3.3.13, 4.1.3.12 | TC41_0345 or TC41_0855 | -
MNXR3134_i: 2-Isopropylmalate hydro-lyase | (2S)-2-isopropylmalate(2-) <=> 2-isopropylmaleate(2-) + H2O | intracellular | 4.2.1.33 | TC41_2350 or TC41_2351 | -
MNXR3133_i: 3-Isopropylmalate hydro-lyase | (2R,3S)-3-isopropylmalate(2-) <=> 2-isopropylmaleate(2-) + H2O | intracellular | 4.2.1.33 | TC41_2350 or TC41_2351 | -
MNXR14818_i: L-Valine:NAD+ oxidoreductase(deaminating) | H(+) + NADH(2-) + NH4(+) + 3-methyl-2-oxobutanoate <=> L-valine zwitterion + H2O + NAD(+) | intracellular | 1.4.1.23, 1.4.1.9 | TC41_1398 or TC41_2358 | -
MNXR3132_i: 3-Isopropylmalate:NAD+ oxidoreductase | H(+) + NADH(2-) + (2S)-2-isopropyl-3-oxosuccinate(2-) <=> NAD(+) + (2R,3S)-3-isopropylmalate(2-) | intracellular | 1.1.1.85 | TC41_2352 | -
MNXR14982_i: L-Isoleucine:NAD+ oxidoreductase(deaminating) | H2O + L-isoleucine zwitterion + NAD(+) <=> H(+) + NADH(2-) + NH4(+) + (S)-3-methyl-2-oxovalerate | intracellular | 1.4.1.9 | TC41_1398 or TC41_2358 | -
MNXR5058_i: L-threonine ammonia-lyase (2-oxobutanoate-forming) | NH4(+) + 2-oxobutanoate <=> L-threonine zwitterion | intracellular | 4.3.1.19 | TC41_0776 | -
MNXR5342_i: L-Valine:pyruvate aminotransferase | 3-methyl-2-oxobutanoate + L-alanine zwitterion <=> L-valine zwitterion + pyruvate | intracellular | 2.6.1.66 | TC41_1398 or TC41_2358 | -
MNXR385_i: pyruvate:2-oxobutanoate acetaldehydetransferase (decarboxylating) | H(+) + 2-oxobutanoate + pyruvate <=> (S)-2-hydroxy-2-ethyl-3-oxobutanoate + CO(2) | intracellular | 2.2.1.6, 4.1.3.18 | TC41_2354 or TC41_2355 | -
MNXR15893_i: (S)-2-Aceto-2-hydroxybutanoate:NADP+ oxidoreductase (isomerizing) | (S)-2-hydroxy-2-ethyl-3-oxobutanoate <=> (R)-3-hydroxy-3-methyl-2-oxopentanoate | intracellular | 1.1.1.86, 5.4.99.3 | TC41_2353 | -
MNXR392_i: pyruvate:pyruvate acetaldehydetransferase (decarboxylating) | H(+) + 2 pyruvate <=> CO(2) + 2-acetyllactate | intracellular | 2.2.1.6, 4.1.3.18 | TC41_2354 or TC41_2355 | -
MNXR6714_i: 2-Acetolactate methylmutase | 3-hydroxy-3-methyl-2-oxobutanoate <=> 2-acetyllactate | intracellular | 1.1.1.86, 5.4.99.3 | TC41_2353 | -
MNXR3962_i: R01652 | H(+) + (2S)-2-isopropyl-3-oxosuccinate(2-) <=> CO(2) + 4-methyl-2-oxopentanoate | intracellular | 1.1.1.85 | TC41_2352 | -
MNXR7636_i: (R)-2-Methylmalate hydro-lyase | H2O + citraconate(2-) <=> D-citramalate(2-) | intracellular | 4.2.1.35 | TC41_2350 or TC41_2351 | -

Genes: TC41_0776, TC41_1398, TC41_2358, TC41_2350, TC41_2351, TC41_2352, TC41_2353, TC41_0345, TC41_0855, TC41_2356, TC41_2354, TC41_2355